One subsystem of iIT341 (areias03/tmCOM), a genome-scale metabolic model of Helicobacter pylori 26695: 12 reactions and 11 genes.

1. acetyl-CoA carboxylase, reversible reaction, EC 6.4.1.2
   ATP + Acetyl-CoA + Bicarbonate <=> H+ + Malonyl-CoA + Phosphate + ADP  (cytosol)
   Genes: HP0370 and HP0371 and HP0557 and HP0950

2. Malonyl-CoA-ACP transacylase, EC 2.3.1.39
   Malonyl-CoA + acyl carrier protein <=> CoA + Malonyl-[acyl-carrier protein]  (cytosol)
   Genes: HP0090

3. _3-hydroxy-palmetoyl-ACP synthesis
   Myristoyl-ACP (n-C14:0ACP) + 2 H+ + NADPH + Malonyl-[acyl-carrier protein] => NADP+ + CO2 + R-3-hydroxypalmitoyl-[acyl-carrier protein] + acyl carrier protein  (cytosol)

4. Acetyl-CoA ACP transacylase, EC 2.3.1.38
   Acetyl-CoA + acyl carrier protein <=> CoA + Acetyl-ACP  (cytosol)
   Genes: HP0202

5. beta-ketoacyl-ACP synthase, EC 2.3.1.41
   H+ + Acetyl-ACP + Malonyl-[acyl-carrier protein] => CO2 + Acetoacetyl-ACP + acyl carrier protein  (cytosol)
   Genes: HP0558

6. Fatty acid biosynthesis (n-C18:1)
   22 H+ + 15 NADPH + 7 Malonyl-[acyl-carrier protein] + Acetoacetyl-ACP => 15 NADP+ + cis-octadec-11-enoyl-[acyl-carrier protein] (n-C18:1) + 8 H2O + 7 CO2 + 7 acyl carrier protein  (cytosol)
   Genes: HP0195 and HP0558 and HP0561 and HP1376

7. C190cSN
   cis-octadec-11-enoyl-[acyl-carrier protein] (n-C18:1) + S-Adenosyl-L-methionine => H+ + 19 carbon cyclopropane-ACP + S-Adenosyl-L-homocysteine  (cytosol)
   Genes: HP0416 or (HP0195 and HP0558 and HP0561 and HP1376)

8. Fatty acid biosynthesis (n-C16:0)
   20 H+ + 14 NADPH + 6 Malonyl-[acyl-carrier protein] + Acetoacetyl-ACP => 14 NADP+ + 7 H2O + 6 CO2 + Palmitoyl-ACP (n-C16:0ACP) + 6 acyl carrier protein  (cytosol)
   Genes: HP0195 and HP0558 and HP0561 and HP1376

9. _3-hydroxy-octadecanoyl-ACP synthesis
   2 H+ + NADPH + Malonyl-[acyl-carrier protein] + Palmitoyl-ACP (n-C16:0ACP) => NADP+ + CO2 + (R)-3-Hydroxyoctadecanoyl-[acyl-carrier protein] + acyl carrier protein  (cytosol)
   Genes: HP0195 and HP0558 and HP0561 and HP1376

10. Fatty acid biosynthesis (n-C18:0)
   23 H+ + 16 NADPH + 7 Malonyl-[acyl-carrier protein] + Acetoacetyl-ACP => 16 NADP+ + Octadecanoyl-ACP (n-C18:0ACP) + 8 H2O + 7 CO2 + 7 acyl carrier protein  (cytosol)
   Genes: HP0195 and HP0558 and HP0561 and HP1376

11. Fatty acid biosynthesis (n-C14:0)
   17 H+ + 12 NADPH + 5 Malonyl-[acyl-carrier protein] + Acetoacetyl-ACP => Myristoyl-ACP (n-C14:0ACP) + 12 NADP+ + 6 H2O + 5 CO2 + 5 acyl carrier protein  (cytosol)
   Genes: HP0195 and HP0558 and HP0561 and HP1376

12. beta-ketoacyl-ACP synthase (2), EC 2.3.1.180
   H+ + Malonyl-[acyl-carrier protein] + Acetyl-CoA => CoA + CO2 + Acetoacetyl-ACP  (cytosol)
   Genes: HP0202

Subsystem: Fatty Acid Synthesis